Methionine and cysteine metabolism in Campylobacter coli 2548
Subsystem of AGORA2 Campylobacter coli 2548, a genome-scale metabolic model of Campylobacter coli 2548, version 2.01. It holds 19 reactions and 18 genes.

1. Methyltransferase (5MTHCYST), EC 2.1.1.-
   5 Methyltetrahydropteroyltri L glutamate + S-Adenosyl-L-homocysteine + H+ <=> S-Adenosyl-L-methionine + Tetrahydropteroyltri L glutamate  (cytosol)
   Genes: CCO105_RS03730
   MetaNetX MNXR29256

2. Adenosylhomocysteinase (AHC), EC 3.3.1.1
   S-Adenosyl-L-homocysteine + H2O <=> Adenosine + L-homocysteine  (cytosol)
   MetaNetX MNXR578

3. O-Acetyl-L-homoserine acetate-lyase (AHSERL3), EC 2.5.1.49
   O-Acetyl-L-homoserine + Reduced thioredoxin + thiosulfate(2-) <=> Acetate + H+ + L-homocysteine + Sulfite + Oxidized thioredoxin  (cytosol)
   Genes: CCO105_RS07515
   MetaNetX MNXR93985

4. Methionine Synthase (METS), EC 2.1.1.13
   5-Methyltetrahydrofolate + L-homocysteine => H+ + L-methionine + 5,6,7,8-Tetrahydrofolate  (cytosol)
   Rhea 11175; KEGG R00946; MetaNetX MNXR101481

5. Methionine Adenosyltransferase (METAT), EC 2.5.1.6
   ATP + H2O + L-methionine => S-Adenosyl-L-methionine + phosphate + Diphosphate  (cytosol)
   Genes: CCO105_RS05785
   Rhea 21083; KEGG R00177; MetaNetX MNXR101407

6. L-methionine-S-oxide reductase, reversible (METSOXR1r), EC 1.8.4.13, 1.8.4.14
   L-Methionine Sulfoxide + Reduced thioredoxin <=> H2O + L-methionine + Oxidized thioredoxin  (cytosol)
   Genes: CCO105_RS08080
   MetaNetX MNXR83306

7. 5 methyltetrahydropteroyltriglutamate homocysteine S methyltransferase (MTHPTGHM), EC 2.1.1.14
   5 Methyltetrahydropteroyltri L glutamate + L-homocysteine => L-methionine + Tetrahydropteroyltri L glutamate  (cytosol)
   Genes: 887315.3.1024_18.peg or 887315.3.1097_20.peg
   MetaNetX MNXR7613

8. 3-Mercaptopyruvate:Cyanide Sulfurtransferase (HMR_6515), EC 2.8.1.2
   3-mercaptopyruvate + Sulfite => Pyruvate + thiosulfate(2-)  (cytosol)
   Genes: CCO105_RS07285 or WP_002787457.1
   Rhea 21743; KEGG R03105

9. cystathionine b-lyase (CYSTL), EC 4.4.1.8
   L-cystathionine + H2O => L-homocysteine + Ammonium + Pyruvate  (cytosol)
   Genes: 887315.3.711_18.peg
   MetaNetX MNXR93712

10. homoserine O-succinyltransferase (HSST), EC 2.3.1.46
   L-homoserine + Succinyl-CoA => CoA + O-Succinyl-L-homoserine  (cytosol)
   Genes: 887315.3.257.peg
   MetaNetX MNXR3051

11. O-succinylhomoserine lyase (H2S), irreversible (SHSL2), EC 4.2.99.9
   Hydrogen sulfide + O-Succinyl-L-homoserine => H+ + L-homocysteine + Succinate  (cytosol)
   Genes: CCO105_RS07515
   MetaNetX MNXR32404

12. 3-Mercaptolactate:NAD+ Oxidoreductase (MCLOR), EC 1.1.1.27
   3-Mercaptolactate + NAD+ <=> H+ + 3-mercaptopyruvate + NADH  (cytosol)
   Genes: CCO105_RS05475
   MetaNetX MNXR69411

13. 3-Mercaptopyruvate Sulfurtransferase (MCPST), EC 2.8.1.2
   hydrogen cyanide + 3-mercaptopyruvate => H+ + Pyruvate + thiocyanate  (cytosol)
   Genes: CCO105_RS07285 or WP_002787457.1
   KEGG R03106; MetaNetX MNXR101422

14. S-ribosylhomocysteine cleavage enzyme (RHCCE), EC 4.4.1.21
   S-Ribosyl-L-homocysteine => 4,5-dihydroxy-2,3-pentanedione + L-homocysteine  (cytosol)
   Genes: CCO105_RS03715 or luxS [WP_002786475.1]
   MetaNetX MNXR4623

15. Serine acetyltransferase (EC 2.3.1.30) (SERATi)
   Acetyl-CoA + L-serine => O-Acetyl-L-serine + CoA  (cytosol)
   Genes: 887315.3.1466_1.peg
   MetaNetX MNXR4808

16. cysteine synthase (CYSS), EC 2.5.1.47
   O-Acetyl-L-serine + Hydrogen sulfide => Acetate + L-cysteine + H+  (cytosol)
   MetaNetX MNXR30965

17. Cysteine Desulfhydrase (CYSDS), EC 4.4.1.1
   L-cysteine + H2O => Hydrogen sulfide + Ammonium + Pyruvate  (cytosol)
   Genes: CCO105_RS05275 or WP_002787806.1
   MetaNetX MNXR82085

18. O-acetylhomoserine (thiol)-lyase (AHSERL2), EC 2.5.1.49
   O-Acetyl-L-homoserine + Hydrogen sulfide => Acetate + H+ + L-homocysteine  (cytosol)
   Genes: 887315.3.254.peg
   MetaNetX MNXR30666

19. L-Serine Ammonia-Lyase Ec:4.3.1.17 (r0060)
   L-serine => Ammonium + Pyruvate  (cytosol)
   Genes: CCO105_RS00925 and CCO105_RS00925
   MetaNetX MNXR84190